One subsystem of SRR9205995.asm1 (Gibbons-Lab/2021_microbiome_course_data), a genome-scale metabolic model of an organism or community that the file does not name: 28 reactions and 36 genes.
The model file names no subsystems; reactions are grouped by the subsystem or pathway that their identifiers have in BiGG, VMH, KEGG or MetaCyc, so a group may be only a fragment of its pathway.

1. Alcohol dehydrogenase (ethanol, NADP), EC 1.1.1.1, 1.1.1.184, 1.1.1.2, 1.1.1.21, 1.1.1.71
   Ethanol + Nicotinamide adenine dinucleotide phosphate ⇌ Acetaldehyde + H+ + Nicotinamide adenine dinucleotide phosphate - reduced  (cytosol)
   Genes: k141_50_130 or k141_50_24
   KEGG R00746; MetaNetX MNXR95726

2. Enolase, EC 4.2.1.11
   D-Glycerate 2-phosphate ⇌ H2O + Phosphoenolpyruvate  (cytosol)
   Genes: k141_6_42 or k141_8_146
   Rhea 10164, 10165; KEGG R00658; MetaNetX MNXR97932

3. Pyruvate kinase, EC 2.7.1.40
   ADP + H+ + Phosphoenolpyruvate → ATP + Pyruvate  (cytosol)
   Genes: k141_30_47 or k141_33_164
   Rhea 18157, 18158; KEGG R00200; MetaNetX MNXR103371

4. Pyruvate dehydrogenase, EC 1.2.1.51, 1.2.4.1, 1.8.1.4, 2.3.1.12
   Coenzyme A + Nicotinamide adenine dinucleotide + Pyruvate → Acetyl-CoA + CO2 + Nicotinamide adenine dinucleotide - reduced  (cytosol)
   Genes: k141_38_34 or k141_8_97 or (k141_38_34 and k141_8_96) or (k141_38_34 and k141_8_97) or (k141_8_33 and k141_8_96) or (k141_8_95 and k141_8_97) or (k141_8_96 and k141_8_97) or (k141_38_34 and k141_8_33 and k141_8_96) or (k141_38_34 and k141_8_96 and k141_8_97)
   Rhea 28042, 28043; KEGG R00209; MetaNetX MNXR102425

5. Pyruvate-ferredoxin oxidoreductase, EC 1.2.7.1, 1.2.7.11
   Coenzyme A + 2 Oxidized ferredoxin + Pyruvate → Acetyl-CoA + CO2 + 2 Reduced ferredoxin + H+  (cytosol)
   Genes: k141_9_231
   KEGG R01196; MetaNetX MNXR103066

6. Phosphoenolpyruvate synthase, EC 2.7.9.2
   ATP + H2O + Pyruvate → AMP + 2 H+ + Phosphoenolpyruvate + Phosphate  (cytosol)
   Genes: k141_35_24
   Rhea 11364, 11365; KEGG R00199; MetaNetX MNXR103140

7. Glucose-1-phosphatase, EC 3.1.3.10
   D-Glucose 1-phosphate + H2O → D-Glucose + Phosphate  (cytosol)
   Genes: k141_38_177 or k141_38_74
   Rhea 19933, 19934; KEGG R00304; MetaNetX MNXR99844

8. Aldose 1-epimerase (glucose)
   D-Glucose (glc__bD_c) ⇌ D-Glucose (glc__D_c)  (cytosol)
   Genes: k141_30_67
   MetaNetX MNXR138465

9. Hexokinase (D-glucose:ATP), EC 2.7.1.1, 2.7.1.2
   ATP + D-Glucose → ADP + D-Glucose 6-phosphate + H+  (cytosol)
   Genes: k141_20_57 or k141_44_100
   Rhea 17825, 17826; KEGG R00299; MetaNetX MNXR100612

10. Glucose-6-phosphate phosphatase, EC 3.1.3.58, 3.1.3.9
   D-Glucose 6-phosphate + H2O → D-Glucose + Phosphate  (cytosol)
   Genes: k141_38_74
   Rhea 16689, 16690; KEGG R00303; MetaNetX MNXR99912

11. Glucose-6-phosphate isomerase, EC 5.3.1.9
   D-Glucose 6-phosphate ⇌ D-Fructose 6-phosphate  (cytosol)
   Genes: k141_50_193
   MetaNetX MNXR102535

12. Glucose 6 phosphate isomerase, EC 5.3.1.9
   Beta D glucose 6 phosphate ⇌ D-Fructose 6-phosphate  (cytosol)
   Genes: k141_50_193
   KEGG R03321; MetaNetX MNXR99910

13. Phosphofructokinase, EC 2.7.1.11
   ATP + D-Fructose 6-phosphate → ADP + D-Fructose 1,6-bisphosphate + H+  (cytosol)
   Genes: k141_31_33 or k141_38_244 or k141_38_55
   Rhea 16109, 16110; MetaNetX MNXR102507

14. Fructose-bisphosphate aldolase, EC 4.1.2.13
   D-Fructose 1,6-bisphosphate ⇌ Dihydroxyacetone phosphate + Glyceraldehyde 3-phosphate  (cytosol)
   Genes: k141_9_149
   Rhea 14729, 14730; KEGG R01068; MetaNetX MNXR99459

15. Triose-phosphate isomerase, EC 5.3.1.1
   Dihydroxyacetone phosphate ⇌ Glyceraldehyde 3-phosphate  (cytosol)
   Genes: k141_30_3 or k141_33_28
   Rhea 18585, 18586; KEGG R01015; MetaNetX MNXR104918

16. Glyceraldehyde-3-phosphate dehydrogenase, EC 1.2.1.12, 1.2.1.59
   Glyceraldehyde 3-phosphate + Nicotinamide adenine dinucleotide + Phosphate ⇌ 3-Phospho-D-glyceroyl phosphate + H+ + Nicotinamide adenine dinucleotide - reduced  (cytosol)
   Genes: k141_30_4 or k141_33_4
   Rhea 10300, 10301; KEGG R01061; MetaNetX MNXR100040

17. Glyceraldehyde-3-phosphate dehydrogenase (NAD(P)+) (phosphorylating), EC 1.2.1.13, 1.2.1.59
   3-Phospho-D-glyceroyl phosphate + H+ + Nicotinamide adenine dinucleotide phosphate - reduced → Glyceraldehyde 3-phosphate + Nicotinamide adenine dinucleotide phosphate + Phosphate  (cytosol)
   Genes: k141_30_4 or k141_33_4
   Rhea 10296, 10297; KEGG R01063; MetaNetX MNXR100041

18. GD3P2
   Glyceraldehyde 3-phosphate + H2O + Nicotinamide adenine dinucleotide phosphate → 3-Phospho-D-glycerate + 2 H+ + Nicotinamide adenine dinucleotide phosphate - reduced  (cytosol)
   Genes: k141_27_83

19. Phosphoglycerate kinase, EC 2.7.2.3
   3-Phospho-D-glycerate + ATP ⇌ 3-Phospho-D-glyceroyl phosphate + ADP  (cytosol)
   Genes: k141_30_3
   Rhea 14801, 14802; KEGG R01512; MetaNetX MNXR102538

20. Phosphoglycerate mutase, EC 5.4.2.1, 5.4.2.11, 5.4.2.12
   D-Glycerate 2-phosphate ⇌ 3-Phospho-D-glycerate  (cytosol)
   Genes: k141_33_273 or k141_9_201
   Rhea 15901, 15902; KEGG R01518; MetaNetX MNXR102547

21. Fructose-bisphosphatase, EC 3.1.3.11
   D-Fructose 1,6-bisphosphate + H2O → D-Fructose 6-phosphate + Phosphate  (cytosol)
   Genes: k141_14_43 or k141_38_177
   Rhea 11064, 11065; MetaNetX MNXR99465

22. Glucose-6-phosphateisomerase,glycosome
   Alpha-D-glucose 6 phosphate ⇌ D-Fructose 6-phosphate  (cytosol)
   Genes: k141_50_193

23. Glycine-cleavage complex, EC 1.8.1.4
   Dihydrolipolprotein H2S2X + Nicotinamide adenine dinucleotide → H+ + Lipoylprotein S2X + Nicotinamide adenine dinucleotide - reduced  (cytosol)
   Genes: k141_38_34 or (k141_33_147 and k141_33_148 and k141_38_34)
   KEGG R03815; MetaNetX MNXR100069

24. Glucokinase/hexokinase (glc-A)
   ATP + Alpha D-glucose → ADP + Alpha-D-glucose 6 phosphate + H+  (cytosol)
   Genes: k141_20_57 or k141_44_100

25. Phosphoglucomutase, EC 5.4.2.2, 5.4.2.5
   D-Glucose 1-phosphate ⇌ Alpha-D-glucose 6 phosphate  (cytosol)
   Genes: k141_44_172
   Rhea 23536, 23537; KEGG R00959; MetaNetX MNXR102528

26. Phosphoenolpyruvate carboxykinase (GTP), EC 4.1.1.32
   GTP + Oxaloacetate → CO2 + GDP + Phosphoenolpyruvate  (cytosol)
   Genes: k141_6_69
   Rhea 10388, 10389; KEGG R00431; MetaNetX MNXR102487

27. 1,4-alpha-glucan branching enzyme (glycogen -> bglycogen), EC 2.4.1.18
   Glycogen C6H10O5 → Branching glycogen  (cytosol)
   Genes: k141_35_29
   MetaNetX MNXR100155

28. Glycogen debranching enzyme (bglycogen -> glycogen), EC 2.4.1.18
   Branching glycogen → Glycogen C6H10O5  (cytosol)
   MetaNetX MNXR100155

Subsystem: Glycolysis / Gluconeogenesis